One subsystem of AGORA2 Escherichia coli H736, a genome-scale metabolic model of Escherichia coli H736, version 2.01: 8 reactions and 16 genes.

reaction | equation | compartment | EC | gene rule | PMID
Aminobutyraldehyde Dehydrogenase | 4-Aminobutanal + H2O + NAD+ → 4-Aminobutanoate + 2 H+ + NADH | cytosol | 1.2.1.-, 1.2.1.19, 1.2.1.3 | (WP_000183980.1 or WP_000153502.1 or WP_000115954.1) or ECHG_RS13940 or (ECHG_RS04155 or WP_000799955.1) or ECHG_RS14075 | -
4-Aminobutyraldehyde:nad[c]+ oxidoreductase | 4-Aminobutanal + H2O + NADP+ ⇌ 4-Aminobutanoate + 2 H+ + NADPH | cytosol | 1.2.1.3 | WP_000153502.1 or WP_000183980.1 or WP_000115954.1 | -
Aspartate 1-Decarboxylase | L-aspartate + H+ → beta-alanine + CO2 | cytosol | 4.1.1.11, 4.1.1.15 | 656414.3.255.peg | -
beta-Alanyl-N(pai)-methyl-L-histidine hydrolase | Anserine + H2O ⇌ 3-Methylhistidine + beta-alanine | cytosol | - | WP_000444561.1 | -
N-(D-1-carboxyethyl)-beta-alanine:NAD+ oxidoreductase(beta-alanine-forming) | beta-Alanopine + H2O + NAD+ ⇌ beta-alanine + H+ + NADH + Pyruvate | cytosol | - | ECHG_RS0121750 or WP_000624375.1 | -
N-Acetyl-beta-alanine amidohydrolase | H2O + N-Acetyl-beta-alanine ⇌ Acetate + beta-alanine | cytosol | - | ECHG_RS17865 or WP_001326623.1 or WP_000271153.1 | -
beta-Alanyl-CoA cmmonia-lyase | beta-Alanyl-CoA ⇌ H+ + Ammonium + acryloyl-CoA(4-) | cytosol | - | WP_001230087.1 or ECHG_RS01580 | -
Beta-Aminopropion Aldehyde:NAD+ Oxidoreductase | beta-Aminopropion aldehyde + H2O + NAD+ → beta-alanine + 2 H+ + NADH | cytosol | - | (WP_000183980.1 or WP_000153502.1 or WP_000115954.1) or ECHG_RS14075 | -

Subsystem: Beta-alanine metabolism